# Cornified envelope formation - Agrobacterium sp. RAC06
KEGG pathway agc04382
Organism: Agrobacterium sp. RAC06 (Prokaryotes > Bacteria > Alphaproteobacteria > Agrobacterium)
Derived from the reference map by orthology, which does not show that the pathway is active here.
Class: Organismal Systems > Development and regeneration

[Genes]
- BSY240_4088: glycosyl transferase 21 family protein [K00720; EC 2.4.1.80]
- BSY240_2756: aromatic amino acid lyase family protein [K01745; EC 4.3.1.3]
- hutH (BSY240_2758): histidine ammonia-lyase [K01745; EC 4.3.1.3]
